# Carbon fixation pathways in prokaryotes - Campylobacter jejuni subsp. jejuni 00-6200
KEGG pathway cjw00720
Organism: Campylobacter jejuni subsp. jejuni 00-6200 (Prokaryotes > Bacteria > Campylobacterota > Campylobacter)
The steps and any description are KEGG's general ones. This genome's genes are matched to them by orthology.
Class: Metabolism > Energy metabolism

Phosphate acetyltransferase-acetate kinase pathway, acetyl-CoA => acetate (module M00579, complete in this genome):
(1) Acetyl-CoA <=> Acetyl phosphate. Acetyl-CoA + Orthophosphate <=> CoA + Acetyl phosphate (R00230, EC 2.3.1.8). Catalysed by phosphate acetyltransferase: PJ18_03400.
(2) Acetyl phosphate <=> Acetate. ATP + Acetate <=> ADP + Acetyl phosphate (R00315, EC 2.7.2.1). Catalysed by acetate kinase: PJ18_03405.

Reductive citrate cycle (Arnon-Buchanan cycle) (module M00173, partly present):
(1) Acetyl-CoA => Pyruvate. 2 Reduced ferredoxin + Acetyl-CoA + CO2 + 2 H+ <=> 2 Oxidized ferredoxin + Pyruvate + CoA (R01196, EC 1.2.7.1, 1.2.7.11). Catalysed by 2-oxoglutarate/2-oxoacid ferredoxin oxidoreductase subunit alpha: PJ18_02665; 2-oxoglutarate/2-oxoacid ferredoxin oxidoreductase subunit beta: PJ18_02670; pyruvate-ferredoxin/flavodoxin oxidoreductase: PJ18_07500. Alternatively: Pyruvate + CoA + Oxidized flavodoxin <=> Acetyl-CoA + CO2 + Reduced flavodoxin (R10866, EC 1.2.8.1). Catalysed by pyruvate-ferredoxin/flavodoxin oxidoreductase: PJ18_07500.
(2) Pyruvate => Phosphoenolpyruvate. Reaction R00199 or R00206. No gene is listed for this step.
(3) Phosphoenolpyruvate => Oxaloacetate. Reaction R00345. No gene is listed for this step.
  Alternative to steps 2-3: Pyruvate => Oxaloacetate. ATP + Pyruvate + HCO3- <=> ADP + Orthophosphate + Oxaloacetate (R00344, EC 6.4.1.1). Catalysed by pyruvate carboxylase subunit A: PJ18_05135; pyruvate carboxylase subunit B: PJ18_04580.
(4) Oxaloacetate => (S)-Malate. (S)-Malate + NAD+ <=> Oxaloacetate + NADH + H+ (R00342, EC 1.1.1.37). Catalysed by malate dehydrogenase: PJ18_02645.
(5) (S)-Malate <=> Fumarate. (S)-Malate <=> Fumarate + H2O (R01082, EC 4.2.1.2). Catalysed by fumarate hydratase, class II: fumC (PJ18_07000).
(6) Fumarate <=> Succinate. Quinone + Succinate <=> Hydroquinone + Fumarate (R02164, EC 1.3.5.1). Catalysed by succinate dehydrogenase flavoprotein subunit: PJ18_01990; succinate dehydrogenase iron-sulfur subunit: PJ18_02165; succinate dehydrogenase cytochrome b subunit: PJ18_02170; succinate dehydrogenase iron-sulfur subunit: frdB (PJ18_01995); succinate dehydrogenase subunit C: PJ18_01985.
(7) Succinate => Succinyl-CoA. ATP + Succinate + CoA <=> ADP + Orthophosphate + Succinyl-CoA (R00405, EC 6.2.1.5). Catalysed by succinyl-CoA synthetase alpha subunit: PJ18_02655; succinyl-CoA synthetase beta subunit: sucC (PJ18_02650).
(8) Succinyl-CoA => 2-Oxoglutarate. 2 Reduced ferredoxin + Succinyl-CoA + CO2 + 2 H+ <=> 2 Oxidized ferredoxin + 2-Oxoglutarate + CoA (R01197, EC 1.2.7.11, 1.2.7.3). Catalysed by 2-oxoglutarate/2-oxoacid ferredoxin oxidoreductase subunit alpha: PJ18_02665; 2-oxoglutarate/2-oxoacid ferredoxin oxidoreductase subunit beta: PJ18_02670; 2-oxoglutarate ferredoxin oxidoreductase subunit delta: oorD (PJ18_02660); 2-oxoglutarate ferredoxin oxidoreductase subunit gamma: oorC (PJ18_02675).
(9) 2-Oxoglutarate => Isocitrate. Isocitrate + NADP+ <=> 2-Oxoglutarate + CO2 + NADPH + H+ (R00267, EC 1.1.1.42). Catalysed by isocitrate dehydrogenase: PJ18_02640.
(10) Isocitrate => cis-Aconitate. Isocitrate <=> cis-Aconitate + H2O (R01900, EC 4.2.1.3). Catalysed by aconitate hydratase 2 / 2-methylisocitrate dehydratase: PJ18_04115.
(11) cis-Aconitate => Citrate. Citrate <=> cis-Aconitate + H2O (R01325, EC 4.2.1.3). Catalysed by aconitate hydratase 2 / 2-methylisocitrate dehydratase: PJ18_04115.
(12) Citrate => (3S)-Citryl-CoA. Reaction R01322. No gene is listed for this step.
(13) (3S)-Citryl-CoA => Oxaloacetate + Acetyl-CoA. Reaction R00354. No gene is listed for this step.

Further reactions:
  Acetyl-CoA => Malonyl-CoA. ATP + Acetyl-CoA + HCO3- <=> ADP + Orthophosphate + Malonyl-CoA (R00742, EC 6.4.1.2). Catalysed by acetyl-CoA carboxylase, biotin carboxylase subunit: PJ18_06650; acetyl-CoA carboxylase carboxyl transferase subunit alpha: PJ18_02190; acetyl-CoA carboxylase carboxyl transferase subunit beta: PJ18_00645; acetyl-CoA carboxylase biotin carboxyl carrier protein: PJ18_06655.
  10-Formyltetrahydrofolate => 5,10-Methenyltetrahydrofolate. 5,10-Methenyltetrahydrofolate + H2O <=> 10-Formyltetrahydrofolate + H+ (R01655, EC 3.5.4.9). Catalysed by methylenetetrahydrofolate dehydrogenase (NADP+) / methenyltetrahydrofolate cyclohydrolase: PJ18_04215.
  5,10-Methenyltetrahydrofolate => 5,10-Methylenetetrahydrofolate. 5,10-Methylenetetrahydrofolate + NADP+ <=> 5,10-Methenyltetrahydrofolate + NADPH (R01220, EC 1.5.1.5). Catalysed by methylenetetrahydrofolate dehydrogenase (NADP+) / methenyltetrahydrofolate cyclohydrolase: PJ18_04215.
  5,10-Methylenetetrahydrofolate => 5-Methyltetrahydrofolate. 5-Methyltetrahydrofolate + NAD+ <=> 5,10-Methylenetetrahydrofolate + NADH + H+ (R07168, EC 1.5.1.54). Catalysed by methylenetetrahydrofolate reductase (NADH): PJ18_05940.
  Acetate => Acetyl-CoA. ATP + Acetate + CoA <=> AMP + Diphosphate + Acetyl-CoA (R00235, EC 6.2.1.1). Catalysed by acetyl-CoA synthetase: PJ18_07790.

Modules complete in this genome:
  Phosphate acetyltransferase-acetate kinase pathway, acetyl-CoA => acetate (M00579)
